One subsystem of GCF_001423465 (apachecolab/GEM-Generation-Pipeline), a genome-scale metabolic model of an organism or community that the file does not name: 13 reactions and 12 genes.
The model file names no subsystems; reactions are grouped by the subsystem or pathway that their identifiers have in BiGG, VMH, KEGG or MetaCyc, so a group may be only a fragment of its pathway.

1. N formimino L glutamate inimohydrolase
   N-Formimidoyl-L-glutamate + H2O + H+ → N-Formyl-L-glutamate + Ammonium  (cytosol)
   Genes: WP_056844831.1

2. N Formyl L glutamate amidohydrolase
   N-Formyl-L-glutamate + H2O → Formate + L-Glutamate + H+  (cytosol)
   Genes: WP_056844830.1

3. Histidinol-phosphate transaminase, EC 2.6.1.9
   L-Glutamate + 3-(Imidazol-4-yl)-2-oxopropyl phosphate → 2-Oxoglutarate + L-Histidinol phosphate  (cytosol)
   Genes: WP_056845028.1

4. Histidinol-phosphatase, EC 3.1.3.15
   H2O + L-Histidinol phosphate → L-Histidinol + Phosphate  (cytosol)
   Genes: WP_056844852.1

5. Histidinol dehydrogenase, cytosol, EC 1.1.1.23
   H2O + L-Histidinol + 2 NAD+ → 3 H+ + L-Histidine + 2 NADH  (cytosol)
   Genes: WP_056845027.1

6. Histidinol dehydrogenase, EC 1.1.1.23
   H2O + L-Histidinol + 2 NAD+ → 3 H+ + L-Histidine + 2 NADH  (cytosol)
   Genes: WP_056845027.1

7. Phosphoribosylpyrophosphate synthetase, EC 2.7.6.1
   ATP + Alpha-D-Ribose 5-phosphate ⇌ AMP + H+ + 5-Phospho-alpha-D-ribose 1-diphosphate  (cytosol)
   Genes: WP_043192909.1

8. ATP phosphoribosyltransferase, EC 2.4.2.17
   ATP + 5-Phospho-alpha-D-ribose 1-diphosphate → Diphosphate + 1-(5-Phosphoribosyl)-ATP  (cytosol)
   Genes: WP_043186752.1 and WP_049862033.1

9. Phosphoribosyl-ATP pyrophosphatase, EC 3.6.1.31
   H2O + 1-(5-Phosphoribosyl)-ATP → H+ + Diphosphate + 1-(5-Phosphoribosyl)-AMP  (cytosol)
   Genes: WP_049861754.1

10. Phosphoribosyl-AMP cyclohydrolase, EC 3.5.4.19
   H2O + 1-(5-Phosphoribosyl)-AMP → 1-(5-Phosphoribosyl)-5-[(5-phosphoribosylamino)methylideneamino]imidazole-4-carboxamide  (cytosol)

11. 1-(5-phosphoribosyl)-5-[(5-phosphoribosylamino)methylideneamino)imidazole-4-carboxamide isomerase, EC 5.3.1.16
   1-(5-Phosphoribosyl)-5-[(5-phosphoribosylamino)methylideneamino]imidazole-4-carboxamide ⇌ 5-[(5-phospho-1-deoxyribulos-1-ylamino)methylideneamino]-1-(5-phosphoribosyl)imidazole-4-carboxamide  (cytosol)

12. Imidazole-glycerol-3-phosphate synthase, EC 2.4.2.-, 4.1.3.-
   L-Glutamine + 5-[(5-phospho-1-deoxyribulos-1-ylamino)methylideneamino]-1-(5-phosphoribosyl)imidazole-4-carboxamide → 5-Amino-1-(5-Phospho-D-ribosyl)imidazole-4-carboxamide + D-erythro-1-(Imidazol-4-yl)glycerol 3-phosphate + L-Glutamate + H+  (cytosol)
   Genes: WP_043191638.1 and WP_049861647.1

13. Imidazoleglycerol-phosphate dehydratase, EC 4.2.1.19
   D-erythro-1-(Imidazol-4-yl)glycerol 3-phosphate → H2O + 3-(Imidazol-4-yl)-2-oxopropyl phosphate  (cytosol)
   Genes: WP_043191647.1

Subsystem: Histidine metabolism